Tryptophan metabolism in Lacticaseibacillus casei T71499
Subsystem of Lactobacillus casei T71499 (Tjmoutinho/Lactobacillus), a genome-scale metabolic model of Lacticaseibacillus casei T71499. It holds 3 reactions and 2 genes.
The model file names no subsystems; reactions are grouped by the subsystem or pathway that their identifiers have in BiGG, VMH, KEGG or MetaCyc, so a group may be only a fragment of its pathway.

1. rxn03366 (rxn03366_c), EC 1.2.1.-
   H2O + NADP + 5-(2'-Formylethyl)-4,6-dihydroxypicolinate <=> NADPH + 2 H+ + 5-(2'-Carboxyethyl)-4,6-dihydroxypicolinate  (cytosol)
   Genes: 1051658_._3_._peg_._105

2. rxn03365 (rxn03365_c), EC 1.2.1.-
   H2O + NAD + 5-(2'-Formylethyl)-4,6-dihydroxypicolinate <=> NADH + 2 H+ + 5-(2'-Carboxyethyl)-4,6-dihydroxypicolinate  (cytosol)
   Genes: 1051658_._3_._peg_._105

3. 2-oxoadipate dehydrogenase complex (rxn01418_c), EC 1.2.4.2, 1.8.1.4, 2.3.1.61
   NAD + CoA + H+ + 2-Oxoadipate <=> NADH + CO2 + Glutaryl-CoA  (cytosol)
   Genes: 1051658_._3_._peg_._508

Genes: 1051658_._3_._peg_._105, 1051658_._3_._peg_._508